# Triacylglycerol Metabolism TG(12:0/12:0/12:0) (SMP0006723, PW007581)

Organism: Saccharomyces cerevisiae
Category: Metabolite Pathway / Metabolic

## Reactions
1. long-chain fatty acyl-CoA + Glycerol 3-phosphate => Coenzyme A + LPA(12:0/0:0); catalyst: glycerol-3-phosphate O-acyltransferase / dihydroxyacetone phosphate acyltransferase (GPT2); EC 2.3.1.15,2.3.1.42
2. long-chain fatty acyl-CoA + LPA(12:0/0:0) => Coenzyme A + PA(12:0/12:0); catalyst: oleoyl-CoA: lysophosphatidate acyltransferase (LOA1, ALE1, TGL4, SLC1, TGL5); EC 2.3.1.23,2.3.1.51
3. Water + PA(12:0/12:0) => DG(12:0/12:0/0:0) + Phosphate; catalyst: Phosphatidic acid phosphohydrolase 1 (PAH1); EC 3.1.3.4
4. DG(12:0/12:0/0:0) + long-chain fatty acyl-CoA => Coenzyme A + TG(12:0/12:0/12:0); catalyst: Diacylglycerol O-acyltransferase 1 (DGA1); EC 2.3.1.20,2.3.1.22
5. Water + TG(12:0/12:0/12:0) => Hydrogen Ion + DG(12:0/12:0/0:0) + Fatty Acid; catalyst: triacylglycerol lipase complex (TGL3, TGL4, TGL5, TGL1, TGL2); EC 3.1.1.13
6. Cytidine triphosphate + DG(12:0/12:0/0:0) => CDP + Hydrogen Ion + PA(12:0/12:0); catalyst: CTP-dependent diacylglycerol kinase 1 (DGK1); EC 2.7.1.174
7. Water + DG(12:0/12:0/0:0) => Palmitic acid + Hydrogen Ion + MG(12:0/0:0/0:0); catalyst: Lipase 3 (TGL3); EC 3.1.1.3
8. Water + MG(12:0/0:0/0:0) => Glycerol + Palmitic acid + Hydrogen Ion; catalyst: Monoglyceride lipase (YJU3); EC 3.1.1.23
9. DG(12:0/12:0/0:0) + MG(12:0/0:0/0:0) => TG(12:0/12:0/12:0)
10. long-chain fatty acyl-CoA + Glycerol 3-phosphate => Coenzyme A + LPA(12:0/0:0); catalyst: Glycerol-3-phosphate O-acyltransferase (GPT2, SCT1); EC 2.3.1.15,2.3.1.42

## Proteins
Lipase 3 (TGL3, P40308); Lipase 2 (TGL2, P54857); Lipase 5 (TGL5, Q12043); Lipase 4 (TGL4, P36165); Diacylglycerol O-acyltransferase 1 (DGA1, Q08650); Sterol esterase TGL1 (TGL1, P34163); Monoglyceride lipase (YJU3, P28321); Glycerol-3-phosphate O-acyltransferase 2 (GPT2, P36148); Glycerol-3-phosphate O-acyltransferase 1 (SCT1, P32784); acyl-CoA:lyso-phospholipid acyltransferase (ALE1, Q08548); Probable 1-acyl-sn-glycerol-3-phosphate acyltransferase (SLC1, P33333); Lysophosphatidic acid:oleoyl-CoA acyltransferase 1 (LOA1, Q06508); glycerol-3-phosphate O-acyltransferase / dihydroxyacetone phosphate acyltransferase (GPT2, P36148); CTP-dependent diacylglycerol kinase 1 (DGK1, Q12382); Phosphatidic acid phosphohydrolase 1 (PAH1, P32567)

## Metabolites
CDP; Coenzyme A; Cytidine triphosphate; DG(12:0/12:0/0:0); Fatty Acid; Glycerol; Glycerol 3-phosphate; Hydrogen Ion; LPA(12:0/0:0); MG(12:0/0:0/0:0); PA(12:0/12:0); Palmitic acid; Phosphate; TG(12:0/12:0/12:0); Water; long-chain fatty acyl-CoA

## Summary
A triglyceride (TG, triacylglycerol, TAG, or triacylglyceride) is an ester derived from glycerol and three fatty acids. The biosynthesis of triacylglycerol is localized to the endoplasmic reticulum membrane and starts with glycerol 3-phosphate reacting with acyl-CoA through a glycerol-3-phosphate O-acyltransferase resulting in the release of lysophosphatidic acid (LPA). This, in turn, reacts with an acyl-CoA through a lipase complex resulting in the release of CoA and phosphatidic acid. Phosphatidic acid reacts with water through a phosphatidic acid phosphohydrolase 1 resulting in the release of a phosphate and a diacylglycerol. This reaction can be reversed through a CTP-dependent diacylglycerol kinase. The diacylglycerol reacts in the endoplasmic reticulum with an acyl-CoA through a diacylglycerol O-acyltransferase resulting in the release of coenzyme A and a triacylglycerol. Triacylglycerol metabolism begins with a reaction with water through lipase resulting in the release of a fatty acid, hydrogen ion, and a diacylglycerol. Diacylglycerol then reacts with a lipase 3 resulting in the release of a fatty acid and a monoacylglycerol. Monoacylglycerol reacts with monoglyceride lipase resulting in the release of a fatty acid in glycerol.

## References
PMID 10515935, PMID 16916618, PMID 16267052, PMID 11544256, PMID 8196765, PMID 24374639, PMID 7608137, PMID 1332308, PMID 9169874, PMID 8972579, PMID 8203164, PMID 8408076, PMID 9169867, PMID 9200815